One subsystem of 74426.49 (emmamglass/ProbioticsAndWomensHealth), a genome-scale metabolic model of Collinsella aerofaciens: 4 reactions and 7 genes.
The model file names no subsystems; reactions are grouped by the subsystem or pathway that their identifiers have in BiGG, VMH, KEGG or MetaCyc, so a group may be only a fragment of its pathway.
The model names genes by KEGG entries, such as caer:CSV91_00485. These are probably homologs, not this organism's own genes.

1. primary_alcohol:NAD+ oxidoreductase, EC 1.1.1.1, 1.1.1.71
   1-Alcohol + NAD ⇌ RCHO + NADH + H+  (cytosol)
   Genes: caer:CSV91_00485 or ttm:Tthe_0864 or caer:CSV91_03400 or sbu:SpiBuddy_2716

2. Aldehyde:NAD+ oxidoreductase, EC 1.2.1.3, 1.2.1.5
   H2O + NAD + RCHO ⇌ Fatty acid + NADH + 2 H+  (cytosol)
   Genes: caer:CSV91_00490

3. Acetyl-Coa C-Acyltransferase, Putative / 3-Ketoacyl-Coa Thiolase, Putative, EC 2.3.1.9
   2 Acetyl-CoA ⇌ Acetoacetyl-CoA + CoA  (cytosol)
   Genes: caer:CSV91_00980

4. Butanoyl-CoA:oxygen 2-oxidoreductase, EC 1.3.3.6, 1.3.8.1, 1.3.99.-
   FAD + Butyryl-CoA ⇌ Crotonyl-CoA + FADH2  (cytosol)
   Genes: fnu:FN1424

Genes: caer:CSV91_00485, ttm:Tthe_0864, caer:CSV91_03400, sbu:SpiBuddy_2716, caer:CSV91_00980, caer:CSV91_00490, fnu:FN1424

Subsystem: Fatty Acid Degradation